Fructose and mannose metabolism in Clostridium acetobutylicum ATCC 824
Subsystem of iCAC490 (Fxe/biomodels), a genome-scale metabolic model of Clostridium acetobutylicum ATCC 824. It holds 10 reactions and 10 genes.

1. D-Mannose 6-phosphate 1,6-phosphomutase, EC 5.4.2.8
   D-Mannose 6-phosphate <=> 0.01 H+ + D-Mannose 1-phosphate  (cytoplasm)
   Genes: CAC2337|CAC2981

2. GTP:alpha-D-mannose-1-phosphate guanylyltransferase, EC 2.7.7.13
   GTP + 0.49 H+ + D-Mannose 1-phosphate => Diphosphate + GDP-mannose  (cytoplasm)
   Genes: CAC2981|CAC3056

3. GDP:D-mannose-1-phosphate guanylyltransferase, EC 2.7.7.22
   Orthophosphate + GDP-mannose => GDP + 0.61 H+ + D-Mannose 1-phosphate  (cytoplasm)
   Genes: CAC2968|CAC3058|CAC3072

4. D-mannose-6-phosphate aldose-ketose-isomerase, EC 5.3.1.8
   D-Mannose 6-phosphate <=> D-Fructose 6-phosphate  (cytoplasm)
   Genes: CAC2918

5. D-Mannitol-1-phosphate:NAD+ 5-oxidoreductase, EC 1.1.1.17
   NAD+ + D-Mannitol 1-phosphate <=> NADH + 1.1 H+ + D-Fructose 6-phosphate  (cytoplasm)
   Genes: CAC0157

6. ATP:D-fructose-6-phosphate 1-phosphotransferase, EC 2.7.1.11
   ATP + D-Fructose 6-phosphate => ADP + 0.86 H+ + D-Fructose 1,6-bisphosphate  (cytoplasm)
   Genes: CAC0517

7. beta-D-fructose-1,6-bisphosphate D-glyceraldehyde-3-phosphate-lyase, EC 4.1.2.13
   0.07 H+ + D-Fructose 1,6-bisphosphate <=> Glycerone phosphate + D-Glyceraldehyde 3-phosphate  (cytoplasm)
   Genes: CAC0827|CAP0064

8. D-glyceraldehyde-3-phosphate aldose-ketose-isomerase, EC 5.3.1.1
   D-Glyceraldehyde 3-phosphate <=> 0.07 H+ + Glycerone phosphate  (cytoplasm)
   Genes: CAC0711

9. beta-D-Fructose 1,6-bisphosphate 1-phosphohydrolase, EC 3.1.3.11
   H2O + 0.34 H+ + D-Fructose 1,6-bisphosphate => Orthophosphate + D-Fructose 6-phosphate  (cytoplasm)
   Genes: CAC1088|CAC1572

10. ATP:D-fructose-1-phosphate 6-phosphotransferase, EC 2.7.1.56
   ATP + D-Fructose 1-phosphate => ADP + 0.85 H+ + D-Fructose 1,6-bisphosphate  (cytoplasm)
   Genes: CAC0232